Folate metabolism in Ralstonia pickettii OR214
Subsystem of AGORA2 Ralstonia pickettii OR214, a genome-scale metabolic model of Ralstonia pickettii OR214, version 2.01. It holds 22 reactions and 17 genes.

- chorismate + L-glutamine -> 4-amino-4-deoxychorismate + L-glutamate in the cytosol. 4-amino-4-deoxychorismate synthase (EC 2.6.1.85), encoded by OR214_RS25170 or OR214_RS25170 or OR214_RS14860.
- 4-amino-4-deoxychorismate -> 4-Aminobenzoate + H+ + Pyruvate in the cytosol. 4-aminobenzoate synthase (EC 4.1.3.38), encoded by OR214_RS14860.
- 2-Amino-4-hydroxy-6-hydroxymethyl-7,8-dihydropteridine + 4-Aminobenzoate -> Dihydropteroate + H2O in the cytosol. dihydropteroate synthase (EC 2.5.1.15), encoded by OR214_RS20525.
- ATP + Dihydropteroate + L-glutamate -> ADP + 7,8-Dihydrofolate + H+ + phosphate in the cytosol. dihydrofolate synthase (EC 6.3.2.12), encoded by OR214_RS20980 and OR214_RS20980.
- 7,8-Dihydrofolate + NADP+ <-> Folate + NADPH in the cytosol. dihydrofolate reductase (EC 1.5.1.3), encoded by OR214_RS23870 or (OR214_RS04280 or OR214_RS07845).
- 7,8-Dihydrofolate + H+ + NADPH <-> NADP+ + 5,6,7,8-Tetrahydrofolate in the cytosol. Dihydrofolate Reductase (EC 1.5.1.3), encoded by OR214_RS23870 or (OR214_RS07845 or OR214_RS04280).
- ATP + L-glutamate + 5,6,7,8-Tetrahydrofolate -> ADP + H+ + phosphate + Tetrahydrofolyl-[Glu](2) in the cytosol. TetrahydrofolateL-glutamate gamma-ligase (ADP-forming) (EC 6.3.2.17), encoded by OR214_RS20980 and OR214_RS20980.
- 2-Amino-4-hydroxy-6-hydroxymethyl-7,8-dihydropteridine diphosphate + 4-Aminobenzoate -> Dihydropteroate + Diphosphate in the cytosol. dihydropteroate synthase (EC 2.5.1.15), encoded by OR214_RS20525.
- 10-Formyltetrahydrofolate + ATP + 4 L-glutamate -> 10-formyltetrahydrofolate-[Glu](5) + ADP + 3 H2O + H+ + phosphate in the cytosol. Folylpolyglutamate Synthetase (10Fthf) (EC 6.3.2.17), encoded by OR214_RS20980 and OR214_RS20980.
- 7,8-dihydroneopterin 3-triphosphate(4-) + 3 H2O -> Dihydroneopterin + 2 H+ + 3 phosphate in the cytosol. alkaline phosphatase (Dihydroneopterin) (EC 3.1.3.1), encoded by OR214_RS06020 or OR214_RS06025.
- Dihydroneopterin -> 2-Amino-4-hydroxy-6-hydroxymethyl-7,8-dihydropteridine + glycolaldehyde in the cytosol. dihydroneopterin aldolase (EC 4.1.2.25), encoded by OR214_RS23865.
- 2-Amino-4-hydroxy-6-hydroxymethyl-7,8-dihydropteridine + ATP -> 2-Amino-4-hydroxy-6-hydroxymethyl-7,8-dihydropteridine diphosphate + AMP + H+ in the cytosol. 2-amino-4-hydroxy-6-hydroxymethyldihydropteridine diphosphokinase (EC 2.7.6.3), encoded by OR214_RS14885.
- meso-2,6-Diaminoheptanedioate + H2O + NADP+ <-> H+ + L-2-Amino-6-oxopimelate + NADPH + Ammonium in the cytosol. Meso-diaminopimelate D-dehydrogenase (EC 1.4.1.16), no gene assigned.
- 5-formyltetrahydrofolate(2-) + ATP -> ADP + 5,10-Methenyltetrahydrofolate + phosphate in the cytosol. 5-Formethyltetrahydrofolate Cyclo-Ligase (EC 6.3.3.2), encoded by OR214_RS05985.
- H2O + 5,10-Methenyltetrahydrofolate <-> 10-Formyltetrahydrofolate + H+ in the cytosol. Methenyltetrahydrofolate Cyclohydrolase (EC 3.5.4.9), encoded by OR214_RS24125 and OR214_RS24125.
- 10-Formyltetrahydrofolate + H2O -> Formate + H+ + 5,6,7,8-Tetrahydrofolate in the cytosol. formyltetrahydrofolate deformylase (EC 3.5.1.10), encoded by OR214_RS20685.
- 5,10-Methylenetetrahydrofolate + NADP+ <-> 5,10-Methenyltetrahydrofolate + NADPH in the cytosol. Methylenetetrahydrofolate Dehydrogenase (NADP) (EC 1.5.1.5), encoded by OR214_RS24125 and OR214_RS24125.
- 5-Methyltetrahydrofolate + NADP+ <-> 2 H+ + 5,10-Methylenetetrahydrofolate + NADPH in the cytosol. methylenetetrahydrofolate reductase NADPH2 (EC 1.5.1.20), encoded by OR214_RS06000.
- GTP + H2O -> Formamidopyrimidine nucleoside triphosphate in the cytosol. GTP 7, 8-8, 9-Dihydrolase (EC 3.5.4.16), encoded by OR214_RS22265 or OR214_RS12550.
- Formamidopyrimidine nucleoside triphosphate + H2O -> 2,5-Diaminopyrimidine nucleoside triphosphate + Formate + H+ in the cytosol. Formamidopyrimidine Nucleoside Triphosphate 7, 8-8, 9-Dihydrolase (EC 3.5.4.16), encoded by OR214_RS22265 or OR214_RS12550.
- 2,5-Diaminopyrimidine nucleoside triphosphate -> 2,5-Diamino-6-(5-triphosphoryl-3,4-trihydroxy-2-oxopentyl)- amino-4-oxopyrimidine in the cytosol. GTP 7, 8-8, 9-Dihydrolase (EC 3.5.4.16), encoded by OR214_RS22265 or OR214_RS12550.
- 7,8-dihydroneopterin 3-triphosphate(4-) + H2O -> 2,5-Diamino-6-(5-triphosphoryl-3,4-trihydroxy-2-oxopentyl)- amino-4-oxopyrimidine in the cytosol. 2-Amino-4-Hydroxy-6- (Erythro-1, 2, 3-Trihydroxypropyl) Dihydropteridine Triphosphate 7, 8-8, 9-Dihydrolase (EC 3.5.4.16), encoded by OR214_RS22265 or OR214_RS12550.